# Metabolic pathways - Shewanella psychropiezotolerans (part 5 of 8)
KEGG pathway spsh01100
Organism: Shewanella psychropiezotolerans (Prokaryotes > Bacteria > other Gammaproteobacteria > Shewanella)
Derived from the reference map by orthology, which does not show that the pathway is active here.
Only part of this genome's gene assignments is listed here.

## NAD biosynthesis, aspartate => quinolinate => NAD (module M00115, partly present)
4. Nicotinate D-ribonucleotide <=> Deamino-NAD+. Reaction R03005.
5. Deamino-NAD+ <=> NAD+. ATP + Deamino-NAD+ + Ammonia <=> AMP + Diphosphate + NAD+ (R00189, EC 6.3.1.5). Catalysed by NAD+ synthase: nadE (FM037_11445).

## Pantothenate biosynthesis, valine/L-aspartate => pantothenate (module M00119, partly present)
1. L-Valine <=> 3-Methyl-2-oxobutanoic acid. Reaction R01214 (FM037_25325, FM037_25900), as in step 5 of module M00019.
2. 3-Methyl-2-oxobutanoic acid <=> 2-Dehydropantoate. 5,10-Methylenetetrahydrofolate + 3-Methyl-2-oxobutanoic acid + H2O <=> Tetrahydrofolate + 2-Dehydropantoate (R01226, EC 2.1.2.11). Catalysed by 3-methyl-2-oxobutanoate hydroxymethyltransferase: panB (FM037_23740).
3. 2-Dehydropantoate <=> (R)-Pantoate. (R)-Pantoate + NADP+ <=> 2-Dehydropantoate + NADPH + H+ (R02472, EC 1.1.1.169). Catalysed by 2-dehydropantoate 2-reductase: FM037_06470, FM037_13965.
4. New starting compound: L-Aspartate <=> beta-Alanine. L-Aspartate <=> beta-Alanine + CO2 (R00489, EC 4.1.1.11). Catalysed by aspartate 1-decarboxylase: panP (FM037_19225).
5. (R)-Pantoate + beta-Alanine <=> Pantothenate. ATP + (R)-Pantoate + beta-Alanine <=> AMP + Diphosphate + Pantothenate (R02473, EC 6.3.2.1). Catalysed by pantoate--beta-alanine ligase: FM037_23745.

## Pyrimidine degradation, uracil => beta-alanine, thymine => 3-aminoisobutanoate (module M00046, partly present)
1. Uracil <=> 5,6-Dihydrouracil. Reaction R00978 or R00977.
2. 5,6-Dihydrouracil <=> 3-Ureidopropionate. 5,6-Dihydrouracil + H2O <=> 3-Ureidopropionate (R02269, EC 3.5.2.2). Catalysed by dihydropyrimidinase: hydA (FM037_08560).
3. 3-Ureidopropionate <=> beta-Alanine. 3-Ureidopropionate + H2O <=> beta-Alanine + CO2 + Ammonia (R00905, EC 3.5.1.6). Catalysed by beta-ureidopropionase / N-carbamoyl-L-amino-acid hydrolase: FM037_08285.
4. New starting compound: Thymine <=> (R)-5,6-Dihydrothymine. Reaction R01415 or R11026.
5. (R)-5,6-Dihydrothymine <=> (R)-3-Ureidoisobutyrate. (R)-5,6-Dihydrothymine + H2O <=> (R)-3-Ureidoisobutyrate (R03055, EC 3.5.2.2). Catalysed by dihydropyrimidinase: hydA.
6. (R)-3-Ureidoisobutyrate <=> (R)-3-Amino-2-methylpropanoate. (R)-3-Ureidoisobutyrate + H2O <=> (R)-3-Amino-2-methylpropanoate + CO2 + Ammonia (R04666, EC 3.5.1.6). Catalysed by beta-ureidopropionase / N-carbamoyl-L-amino-acid hydrolase: FM037_08285.

## Guanine ribonucleotide biosynthesis, IMP => GDP,GTP (module M00050, partly present)
1. IMP <=> Xanthosine 5'-phosphate. IMP + NAD+ + H2O <=> Xanthosine 5'-phosphate + NADH + H+ (R01130, EC 1.1.1.205). Catalysed by IMP dehydrogenase: guaB (FM037_09370).
2. Xanthosine 5'-phosphate <=> GMP. ATP + Xanthosine 5'-phosphate + Ammonia <=> AMP + Diphosphate + GMP (R01230, EC 6.3.5.2). Catalysed by GMP synthase (glutamine-hydrolysing): FM037_02350, guaA (FM037_09375). Alternatively: ATP + Xanthosine 5'-phosphate + L-Glutamine + H2O <=> AMP + Diphosphate + GMP + L-Glutamate (R01231, EC 6.3.5.2). Catalysed by GMP synthase (glutamine-hydrolysing): FM037_02350, guaA.
3. GMP <=> GDP. Reaction R00332.
4. GDP <=> GTP. ATP + GDP <=> ADP + GTP (R00330, EC 2.7.4.6). Catalysed by nucleoside-diphosphate kinase: FM037_10630.

## Purine degradation, xanthine => urea (module M00546, partly present)
1. Xanthine <=> Urate. Reaction R02103 (xdhA, xdhB), as in step 7 of module M00958.
2. Urate <=> 5-Hydroxyisourate. Reaction R02106 or R09514.
3. 5-Hydroxyisourate <=> 5-Hydroxy-2-oxo-4-ureido-2,5-dihydro-1H-imidazole-5-carboxylate. 5-Hydroxyisourate + H2O <=> 5-Hydroxy-2-oxo-4-ureido-2,5-dihydro-1H-imidazole-5-carboxylate (R06601, EC 3.5.2.17). Catalysed by 5-hydroxyisourate hydrolase: uraH (FM037_15280).
4. 5-Hydroxy-2-oxo-4-ureido-2,5-dihydro-1H-imidazole-5-carboxylate <=> (S)-Allantoin. 5-Hydroxy-2-oxo-4-ureido-2,5-dihydro-1H-imidazole-5-carboxylate <=> (S)-Allantoin + CO2 (R06604, EC 4.1.1.97). Catalysed by 2-oxo-4-hydroxy-4-carboxy-5-ureidoimidazoline decarboxylase: uraD (FM037_08255); 2-oxo-4-hydroxy-4-carboxy-5-ureidoimidazoline decarboxylase: uraD (FM037_15275).
5. (S)-Allantoin <=> Allantoate. Reaction R02425.
6. Allantoate <=> Urea. Allantoate + H2O <=> (S)-Ureidoglycolate + Urea (R02422, EC 3.5.3.4). Catalysed by allantoicase: alc (FM037_15270).

## Betaine degradation, bacteria, betaine => pyruvate (module M00975, partly present)
1. Betaine <=> N,N-Dimethylglycine. Reaction R13016.
2. N,N-Dimethylglycine <=> Sarcosine. Reaction R01564 or R01565 or R13028.
3. Sarcosine <=> Glycine. Sarcosine + H2O + Oxygen <=> Glycine + Formaldehyde + Hydrogen peroxide (R00610, EC 1.5.3.1). Catalysed by sarcosine oxidase, subunit delta: FM037_12700; sarcosine oxidase, subunit gamma: soxG (FM037_12710). Alternatively: Sarcosine + Tetrahydrofolate + Oxygen <=> Glycine + 5,10-Methylenetetrahydrofolate + Hydrogen peroxide (R12967, EC 1.5.3.24). Catalysed by sarcosine oxidase, subunit delta: FM037_12700; sarcosine oxidase, subunit gamma: soxG.
4. Glycine <=> L-Serine. Reaction R00945 (FM037_07430, FM037_12660, FM037_12690), as in step 1 of module M00140.
5. L-Serine <=> Pyruvate. L-Serine <=> Pyruvate + Ammonia (R00220, EC 4.3.1.17, 4.3.1.19). Catalysed by L-serine dehydratase: FM037_05270, FM037_12655, FM037_17930; threonine dehydratase: ilvA (FM037_25315).

## Ornithine-ammonia cycle (module M00978, partly present)
1. Ammonia <=> L-Glutamine. ATP + L-Glutamate + Ammonia <=> ADP + Orthophosphate + L-Glutamine (R00253, EC 6.3.1.2). Catalysed by glutamine synthetase: FM037_16110, FM037_26605.
2. L-Glutamine <=> Carbamoyl phosphate. Reaction R00575 (carB, carA), as in step 1 of module M00051.
3. Carbamoyl phosphate <=> L-Citrulline. Carbamoyl phosphate + L-Ornithine <=> Orthophosphate + L-Citrulline (R01398, EC 2.1.3.3). Catalysed by ornithine carbamoyltransferase: FM037_01535.
4. L-Citrulline <=> N-(L-Arginino)succinate. Reaction R01954.
5. N-(L-Arginino)succinate <=> L-Arginine. Reaction R01086 (argH), as in step 8 of module M00845.
6. L-Arginine <=> CO2 + Ammonia. Reaction R13308.

## GABA (gamma-Aminobutyrate) shunt (module M00027, partly present)
1. L-Glutamate <=> 4-Aminobutanoate. Reaction R00261.
2. 4-Aminobutanoate <=> Succinate semialdehyde. 4-Aminobutanoate + 2-Oxoglutarate <=> Succinate semialdehyde + L-Glutamate (R01648, EC 2.6.1.19). Catalysed by 4-aminobutyrate aminotransferase / (S)-3-amino-2-methylpropionate transaminase / 5-aminovalerate transaminase: gabT (FM037_04185).
3. Succinate semialdehyde <=> Succinate. Succinate semialdehyde + NAD+ + H2O <=> Succinate + NADH + H+ (R00713, EC 1.2.1.16). Catalysed by succinate-semialdehyde dehydrogenase / glutarate-semialdehyde dehydrogenase: FM037_04180. Alternatively: Succinate semialdehyde + NADP+ + H2O <=> Succinate + NADPH + H+ (R00714, EC 1.2.1.16, 1.2.1.79). Catalysed by succinate-semialdehyde dehydrogenase / glutarate-semialdehyde dehydrogenase: FM037_04180.

## Histidine degradation, histidine => N-formiminoglutamate => glutamate (module M00045, partly present)
1. L-Histidine <=> Urocanate. L-Histidine <=> Urocanate + Ammonia (R01168, EC 4.3.1.3). Catalysed by histidine ammonia-lyase: FM037_26495, hutH (FM037_27770).
2. Urocanate <=> 4-Imidazolone-5-propanoate. 4-Imidazolone-5-propanoate <=> Urocanate + H2O (R02914, EC 4.2.1.49). Catalysed by urocanate hydratase: FM037_27775.
3. 4-Imidazolone-5-propanoate <=> N-Formimino-L-glutamate. Reaction R02288.
4. N-Formimino-L-glutamate <=> N-Formyl-L-glutamate. Reaction R02286.
5. N-Formyl-L-glutamate <=> L-Glutamate. Reaction R00525.
- Alternative to steps 4-5: N-Formimino-L-glutamate <=> L-Glutamate. N-Formimino-L-glutamate + H2O <=> L-Glutamate + Formamide (R02285, EC 3.5.3.8). Catalysed by formiminoglutamase: FM037_24840.

## Isoleucine biosynthesis, pyruvate => 2-oxobutanoate (module M00535, partly present)
1. Pyruvate <=> (R)-2-Methylmalate. Reaction R07399.
2. (R)-2-Methylmalate <=> 2-Methylmaleate. (R)-2-Methylmalate <=> 2-Methylmaleate + H2O (R03896, EC 4.2.1.35). Catalysed by 3-isopropylmalate/(R)-2-methylmalate dehydratase large subunit: leuC; 3-isopropylmalate/(R)-2-methylmalate dehydratase small subunit: leuD.
3. 2-Methylmaleate <=> D-erythro-3-Methylmalate. 2-Methylmaleate + H2O <=> D-erythro-3-Methylmalate (R03898, EC 4.2.1.35). Catalysed by 3-isopropylmalate/(R)-2-methylmalate dehydratase large subunit: leuC; 3-isopropylmalate/(R)-2-methylmalate dehydratase small subunit: leuD.
4. D-erythro-3-Methylmalate <=> 2-Oxobutanoate. 2-Oxobutanoate + CO2 + NADH + H+ <=> D-erythro-3-Methylmalate + NAD+ (R00994, EC 1.1.1.85). Catalysed by 3-isopropylmalate dehydrogenase: leuB.

## Cysteine biosynthesis, methionine => cysteine (module M00609, partly present)
1. L-Methionine <=> S-Adenosyl-L-methionine. Reaction R00177 (FM037_05320, FM037_24455), as in step 1 of module M00034.
2. S-Adenosyl-L-methionine <=> S-Adenosyl-L-homocysteine. Reaction R10404.
3. S-Adenosyl-L-homocysteine <=> S-Ribosyl-L-homocysteine. S-Adenosyl-L-homocysteine + H2O <=> S-Ribosyl-L-homocysteine + Adenine (R00194, EC 3.2.2.9). Catalysed by adenosylhomocysteine nucleosidase: mtnN.
4. S-Ribosyl-L-homocysteine <=> L-Homocysteine. S-Ribosyl-L-homocysteine <=> (S)-4,5-Dihydroxypentane-2,3-dione + L-Homocysteine (R01291, EC 4.4.1.21). Catalysed by S-ribosylhomocysteine lyase: luxS (FM037_06560).
5. L-Homocysteine <=> L-Cystathionine. Reaction R10305.
6. L-Cystathionine <=> L-Cysteine. Reaction R01001.

## dTDP-L-Rha biosynthesis, Glc-1P => dTDP-L-Rha (module M00793, partly present)
1. D-Glucose 1-phosphate <=> dTDP-glucose. dTTP + D-Glucose 1-phosphate <=> Diphosphate + dTDP-glucose (R02328, EC 2.7.7.24). Catalysed by glucose-1-phosphate thymidylyltransferase: rfbA (FM037_09540), rfbA (FM037_10095).
2. dTDP-glucose <=> dTDP-4-oxo-6-deoxy-D-glucose. dTDP-glucose <=> dTDP-4-oxo-6-deoxy-D-glucose + H2O (R06513, EC 4.2.1.46). Catalysed by dTDP-glucose 4,6-dehydratase: rfbB (FM037_00560), rfbB (FM037_09535).
3. dTDP-4-oxo-6-deoxy-D-glucose <=> dTDP-4-dehydro-beta-L-rhamnose. Reaction R06514.
4. dTDP-4-dehydro-beta-L-rhamnose <=> dTDP-L-rhamnose. dTDP-L-rhamnose + NADP+ <=> dTDP-4-dehydro-beta-L-rhamnose + NADPH + H+ (R02777, EC 1.1.1.133). Catalysed by dTDP-4-dehydrorhamnose reductase: rfbD (FM037_00555).

## Arginine succinyltransferase pathway, arginine => glutamate (module M00879, partly present)
1. L-Arginine <=> N2-Succinyl-L-arginine. Succinyl-CoA + L-Arginine <=> CoA + N2-Succinyl-L-arginine (R00832, EC 2.3.1.109). Catalysed by arginine N-succinyltransferase: astA (FM037_03735).
2. N2-Succinyl-L-arginine <=> N2-Succinyl-L-ornithine. N2-Succinyl-L-arginine + 2 H2O <=> N2-Succinyl-L-ornithine + CO2 + 2 Ammonia (R04189, EC 3.5.3.23). Catalysed by succinylarginine dihydrolase: astB (FM037_17950).
3. N2-Succinyl-L-ornithine <=> N-Succinyl-L-glutamate 5-semialdehyde. Reaction R04217.
4. N-Succinyl-L-glutamate 5-semialdehyde <=> N-Succinyl-L-glutamate. Reaction R05049.
5. N-Succinyl-L-glutamate <=> L-Glutamate. N-Succinyl-L-glutamate + H2O <=> L-Glutamate + Succinate (R00411, EC 3.5.1.96). Catalysed by succinylglutamate desuccinylase: astE (FM037_13120).

## Hydroxyproline degradation, trans-4-hydroxy-L-proline => 2-oxoglutarate (module M00948, partly present)
1. Hydroxyproline <=> cis-4-Hydroxy-D-proline (R03296, EC 5.1.1.8). Catalysed by 4-hydroxyproline epimerase: FM037_11255.
2. cis-4-Hydroxy-D-proline <=> 1-Pyrroline-4-hydroxy-2-carboxylate. Reaction R11428.
3. 1-Pyrroline-4-hydroxy-2-carboxylate <=> 2,5-Dioxopentanoate. 1-Pyrroline-4-hydroxy-2-carboxylate + H2O <=> 2,5-Dioxopentanoate + Ammonia (R02280, EC 3.5.4.22). Catalysed by 1-pyrroline-4-hydroxy-2-carboxylate deaminase: dapA (FM037_11260).
4. 2,5-Dioxopentanoate <=> 2-Oxoglutarate. 2,5-Dioxopentanoate + NADP+ + H2O <=> 2-Oxoglutarate + NADPH + H+ (R00264, EC 1.2.1.26). Catalysed by 2,5-dioxopentanoate dehydrogenase: FM037_11250.

## GDP-L-Col biosynthesis, GDP-Man => GDP-L-Col (module M01017, partly present)
1. GDP-mannose <=> GDP-4-dehydro-6-deoxy-D-mannose. Reaction R00888.
2. GDP-4-dehydro-6-deoxy-D-mannose <=> GDP-4-dehydro-3,6-dideoxy-alpha-D-mannose. GDP-4-dehydro-6-deoxy-D-mannose + L-Glutamate <=> GDP-4-dehydro-3,6-dideoxy-alpha-D-mannose + 2-Oxoglutarate + Ammonia (R11409, EC 4.2.1.168). Catalysed by GDP-4-dehydro-6-deoxy-alpha-D-mannose 3-dehydratase: FM037_09965.
3. GDP-4-dehydro-3,6-dideoxy-alpha-D-mannose <=> GDP-beta-L-colitose. GDP-beta-L-colitose + NAD+ <=> GDP-4-dehydro-3,6-dideoxy-alpha-D-mannose + NADH + H+ (R10420, EC 1.1.1.356). Catalysed by GDP-L-colitose synthase: FM037_09960. Alternatively: GDP-beta-L-colitose + NADP+ <=> GDP-4-dehydro-3,6-dideoxy-alpha-D-mannose + NADPH + H+ (R10421, EC 1.1.1.356). Catalysed by GDP-L-colitose synthase: FM037_09960.

## UDP-MurNAc biosynthesis, anhMurNAc => UDP-MurNAc (module M00996, partly present)
1. 1,6-Anhydro-N-acetyl-beta-muramate <=> N-Acetylmuramic acid 6-phosphate. ATP + 1,6-Anhydro-N-acetyl-beta-muramate + H2O <=> ADP + N-Acetylmuramic acid 6-phosphate (R12755, EC 2.7.1.170). Catalysed by anhydro-N-acetylmuramic acid kinase: FM037_22065.
2. N-Acetylmuramic acid 6-phosphate <=> N-Acetylmuramate. N-Acetylmuramic acid 6-phosphate + H2O <=> N-Acetylmuramate + Orthophosphate (R11785, EC 3.1.3.105). Catalysed by N-acetyl-D-muramate 6-phosphate phosphatase: FM037_13705.
3. N-Acetylmuramate <=> N-Acetylmuramic acid alpha-1-phosphate. Reaction R11024.
4. N-Acetylmuramic acid alpha-1-phosphate <=> UDP-N-acetylmuramate. N-Acetylmuramic acid alpha-1-phosphate + UTP <=> UDP-N-acetylmuramate + Diphosphate (R11025, EC 2.7.7.99). Catalysed by N-acetyl-alpha-D-muramate 1-phosphate uridylyltransferase: FM037_22945.

## C10-C20 isoprenoid biosynthesis, bacteria (module M00364, partly present)
1. Dimethylallyl diphosphate + Isopentenyl diphosphate <=> Geranyl diphosphate. Dimethylallyl diphosphate + Isopentenyl diphosphate <=> Diphosphate + Geranyl diphosphate (R01658, EC 2.5.1.1). Catalysed by farnesyl diphosphate synthase: ispA (FM037_20715).
2. Geranyl diphosphate + Isopentenyl diphosphate <=> trans,trans-Farnesyl diphosphate. Geranyl diphosphate + Isopentenyl diphosphate <=> Diphosphate + trans,trans-Farnesyl diphosphate (R02003, EC 2.5.1.10). Catalysed by farnesyl diphosphate synthase: ispA.
3. trans,trans-Farnesyl diphosphate + Isopentenyl diphosphate <=> Geranylgeranyl diphosphate. Reaction R02061.

## Acylglycerol degradation (module M00098, partly present)
1. Triacylglycerol <=> 1,2-Diacyl-sn-glycerol. Triacylglycerol + H2O <=> 1,2-Diacyl-sn-glycerol + Fatty acid (R02250, EC 3.1.1.3). Catalysed by triacylglycerol lipase: FM037_02635, FM037_19520.
2. 1,2-Diacyl-sn-glycerol <=> 1-Acylglycerol. 1,2-Diacyl-sn-glycerol + H2O <=> 1-Acylglycerol + Fatty acid (R02687, EC 3.1.1.3). Catalysed by triacylglycerol lipase: FM037_02635, FM037_19520.
3. 1-Acylglycerol <=> Glycerol. Reaction R01351.

## UDP-Glc biosynthesis, Glc => UDP-Glc (module M00549, partly present)
1. alpha-D-Glucose <=> alpha-D-Glucose 6-phosphate. Reaction R01786 or R02189.
2. alpha-D-Glucose 6-phosphate <=> D-Glucose 1-phosphate. D-Glucose 1-phosphate <=> alpha-D-Glucose 6-phosphate (R00959, EC 5.4.2.2). Catalysed by phosphoglucomutase: FM037_13110.
3. D-Glucose 1-phosphate <=> UDP-glucose. UTP + D-Glucose 1-phosphate <=> Diphosphate + UDP-glucose (R00289, EC 2.7.7.9). Catalysed by UTP--glucose-1-phosphate uridylyltransferase: galU (FM037_10060).

## Glycogen degradation, glycogen => glucose-6P (module M00855, partly present)
1. Starch <=> D-Glucose 1-phosphate. Starch + Orthophosphate <=> Amylose + D-Glucose 1-phosphate (R02111, EC 2.4.1.1). Catalysed by glycogen phosphorylase: FM037_21025.
2. D-Glucose 1-phosphate <=> D-Glucose 6-phosphate (R08639, EC 5.4.2.2). Catalysed by phosphoglucomutase: FM037_13110.

## GDP-DDmanHep biosynthesis, sedoheptulose-7P => GDP-DDmanHep (module M01028, partly present)
1. Sedoheptulose 7-phosphate <=> D-glycero-alpha-D-manno-Heptose 7-phosphate (R09769, EC 5.3.1.28). Catalysed by D-sedoheptulose 7-phosphate isomerase: FM037_01640.
2. D-glycero-alpha-D-manno-Heptose 7-phosphate <=> D-glycero-alpha-D-manno-Heptose 1,7-bisphosphate. Reaction R09770.
3. D-glycero-alpha-D-manno-Heptose 1,7-bisphosphate <=> D-glycero-alpha-D-manno-Heptose 1-phosphate. D-glycero-alpha-D-manno-Heptose 1,7-bisphosphate + H2O <=> D-glycero-alpha-D-manno-Heptose 1-phosphate + Orthophosphate (R09771, EC 3.1.3.83). Catalysed by D-glycero-D-manno-heptose 1,7-bisphosphate phosphatase: gmhB (FM037_11310).
4. D-glycero-alpha-D-manno-Heptose 1-phosphate <=> GDP-D-glycero-alpha-D-manno-heptose. Reaction R09772.

## GDP-Man biosynthesis, Man => GDP-Man (module M01015, partly present)
1. D-Mannose <=> D-Mannose 6-phosphate. Reaction R01326.
2. D-Mannose 6-phosphate <=> D-Mannose 1-phosphate (R01818, EC 5.4.2.8). Catalysed by phosphomannomutase: FM037_26085.
3. D-Mannose 1-phosphate <=> GDP-mannose. GTP + D-Mannose 1-phosphate <=> Diphosphate + GDP-mannose (R00885, EC 2.7.7.13). Catalysed by mannose-1-phosphate guanylyltransferase: FM037_09945, FM037_26080.

## Further reactions
- Acetyl-CoA <=> Malonyl-CoA. ATP + Acetyl-CoA + HCO3- <=> ADP + Orthophosphate + Malonyl-CoA (R00742, EC 6.4.1.2). Catalysed by acetyl-CoA carboxylase, biotin carboxylase subunit: accC (FM037_24750).
- 3-Hydroxypropionyl-CoA <=> Propenoyl-CoA. 3-Hydroxypropionyl-CoA <=> Propenoyl-CoA + H2O (R03045, EC 4.2.1.17). Catalysed by 3-hydroxyacyl-CoA dehydrogenase / enoyl-CoA hydratase / 3-hydroxybutyryl-CoA epimerase: fadJ; 3-hydroxyacyl-CoA dehydrogenase / enoyl-CoA hydratase / 3-hydroxybutyryl-CoA epimerase / enoyl-CoA isomerase: fadB.
- Acetaldehyde <=> Acetyl-CoA. Acetaldehyde + CoA + NAD+ <=> Acetyl-CoA + NADH + H+ (R00228, EC 1.2.1.10). Catalysed by acetaldehyde dehydrogenase / alcohol dehydrogenase: adhE (FM037_13030).
- 3-Oxo-OPC8-CoA <=> OPC6-CoA. OPC6-CoA + Acetyl-CoA <=> CoA + 3-Oxo-OPC8-CoA (R07891, EC 2.3.1.16). Catalysed by acetyl-CoA acyltransferase: fadA, fadI.
- 3-Oxo-OPC6-CoA <=> OPC4-CoA. OPC4-CoA + Acetyl-CoA <=> CoA + 3-Oxo-OPC6-CoA (R07895, EC 2.3.1.16). Catalysed by acetyl-CoA acyltransferase: fadA, fadI.
- 3-Oxo-OPC4-CoA <=> (+)-7-Isojasmonic acid CoA. (+)-7-Isojasmonic acid CoA + Acetyl-CoA <=> CoA + 3-Oxo-OPC4-CoA (R07899, EC 2.3.1.16). Catalysed by acetyl-CoA acyltransferase: fadA, fadI.
- Acetoacetyl-CoA <=> (R)-3-Hydroxybutanoyl-CoA. (R)-3-Hydroxybutanoyl-CoA + NADP+ <=> Acetoacetyl-CoA + NADPH + H+ (R01977, EC 1.1.1.36). Catalysed by acetoacetyl-CoA reductase: FM037_24835.
- 2-Oxoglutarate <=> L-Glutamate. L-Glutamate + NADP+ + H2O <=> 2-Oxoglutarate + Ammonia + NADPH + H+ (R00248, EC 1.4.1.13). Catalysed by glutamate synthase (NADPH) small chain: FM037_21780.
- trans-Anhydromevalonate 5-phosphate <=> Isopentenyl phosphate. trans-Anhydromevalonate 5-phosphate <=> Isopentenyl phosphate + CO2 (R12895, EC 4.1.1.126). Catalysed by flavin prenyltransferase: FM037_23775.
- Phosphoenolpyruvate <=> Pyruvate. ATP + Pyruvate <=> ADP + Phosphoenolpyruvate (R00200, EC 2.7.1.40). Catalysed by pyruvate kinase: pyk (FM037_15160).
- (5S,6S)-6-Amino-5-hydroxycyclohexa-1,3-diene-1-carboxylate <=> (1R,6S)-6-Amino-5-oxocyclohex-2-ene-1-carboxylate (R09707, EC 5.3.3.17). Catalysed by trans-2,3-dihydro-3-hydroxyanthranilate isomerase: FM037_17110.
- 5-Aminopentanoate <=> 5-Oxopentanoate. 5-Aminopentanoate + 2-Oxoglutarate <=> 5-Oxopentanoate + L-Glutamate (R02274, EC 2.6.1.48). Catalysed by 4-aminobutyrate aminotransferase / (S)-3-amino-2-methylpropionate transaminase / 5-aminovalerate transaminase: gabT.
- 5-Oxopentanoate <=> Glutarate. 5-Oxopentanoate + NAD+ + H2O <=> Glutarate + NADH + H+ (R02401, EC 1.2.1.20). Catalysed by succinate-semialdehyde dehydrogenase / glutarate-semialdehyde dehydrogenase: FM037_04180.
- Glutaryl-CoA <=> Crotonoyl-CoA. Glutaryl-CoA + Electron-transferring flavoprotein <=> Crotonoyl-CoA + Reduced electron-transferring flavoprotein + CO2 (R02488, EC 1.3.8.6). Catalysed by glutaryl-CoA dehydrogenase: FM037_22875.
- L-Lysine <=> D-Lysine (R00460, EC 5.1.1.10). Catalysed by amino-acid racemase: FM037_17310.
- Hydrogenobyrinate a,c diamide <=> Cob(II)yrinate a,c diamide. Hydrogenobyrinate a,c diamide + Cobalt ion + ATP + H2O <=> Cob(II)yrinate a,c diamide + Orthophosphate + ADP + H+ (R05227, EC 6.6.1.2). Catalysed by cobaltochelatase CobN: cobN (FM037_17380).
- Uridine <=> alpha-D-Ribose 1-phosphate. Uridine + Orthophosphate <=> Uracil + alpha-D-Ribose 1-phosphate (R01876, EC 2.4.2.2, 2.4.2.3). Catalysed by uridine phosphorylase: FM037_25470; purine/pyrimidine-nucleoside phosphorylase: FM037_02550.
- UDP-glucose <=> UDP-glucuronate. UDP-glucose + H2O + 2 NAD+ <=> UDP-glucuronate + 2 NADH + 2 H+ (R00286, EC 1.1.1.22). Catalysed by UDPglucose 6-dehydrogenase: FM037_10010.
- Phenylacetic acid <=> Phenylacetyl-CoA. ATP + Phenylacetic acid + CoA <=> AMP + Diphosphate + Phenylacetyl-CoA (R02539, EC 6.2.1.30). Catalysed by phenylacetate-CoA ligase: paaF (FM037_08805).
- Phenylacetyl-CoA <=> 2-(1,2-Epoxy-1,2-dihydrophenyl)acetyl-CoA. Phenylacetyl-CoA + Oxygen + NADPH + H+ <=> 2-(1,2-Epoxy-1,2-dihydrophenyl)acetyl-CoA + H2O + NADP+ (R09838, EC 1.14.13.149). Catalysed by ring-1,2-phenylacetyl-CoA epoxidase subunit PaaA: paaA (FM037_08835); ring-1,2-phenylacetyl-CoA epoxidase subunit PaaC: paaC (FM037_08845); ring-1,2-phenylacetyl-CoA epoxidase subunit PaaD: paaJ (FM037_08850).
- 2-(1,2-Epoxy-1,2-dihydrophenyl)acetyl-CoA <=> 2-Oxepin-2(3H)-ylideneacetyl-CoA (R09837, EC 5.3.3.18). Catalysed by 2-(1,2-epoxy-1,2-dihydrophenyl)acetyl-CoA isomerase: FM037_08820.
- 2-Oxepin-2(3H)-ylideneacetyl-CoA <=> 3-Oxo-5,6-dehydrosuberyl-CoA semialdehyde. 2-Oxepin-2(3H)-ylideneacetyl-CoA + H2O <=> 3-Oxo-5,6-dehydrosuberyl-CoA semialdehyde (R09836, EC 3.3.2.12). Catalysed by oxepin-CoA hydrolase / 3-oxo-5,6-dehydrosuberyl-CoA semialdehyde dehydrogenase: paaZ (FM037_08810).
- 3-Oxo-5,6-dehydrosuberyl-CoA semialdehyde <=> 3-Oxo-5,6-dehydrosuberyl-CoA. 3-Oxo-5,6-dehydrosuberyl-CoA semialdehyde + NADP+ + H2O <=> 3-Oxo-5,6-dehydrosuberyl-CoA + NADPH + H+ (R09820, EC 1.2.1.91). Catalysed by oxepin-CoA hydrolase / 3-oxo-5,6-dehydrosuberyl-CoA semialdehyde dehydrogenase: paaZ.
- 3-Oxo-5,6-dehydrosuberyl-CoA <=> 5-Carboxy-2-pentenoyl-CoA. 3-Oxo-5,6-dehydrosuberyl-CoA + CoA <=> 5-Carboxy-2-pentenoyl-CoA + Acetyl-CoA (R09839, EC 2.3.1.223). Catalysed by 2-(1,2-epoxy-1,2-dihydrophenyl)acetyl-CoA isomerase: FM037_08820.
- 5-Carboxy-2-pentenoyl-CoA <=> (3S)-3-Hydroxyadipyl-CoA. 5-Carboxy-2-pentenoyl-CoA + H2O <=> (3S)-3-Hydroxyadipyl-CoA (R06942, EC 4.2.1.17). Catalysed by 3-hydroxyacyl-CoA dehydrogenase / enoyl-CoA hydratase / 3-hydroxybutyryl-CoA epimerase: fadJ; 3-hydroxyacyl-CoA dehydrogenase / enoyl-CoA hydratase / 3-hydroxybutyryl-CoA epimerase / enoyl-CoA isomerase: fadB.
- (3S)-3-Hydroxyadipyl-CoA <=> 3-Oxoadipyl-CoA. (3S)-3-Hydroxyadipyl-CoA + NAD+ <=> 3-Oxoadipyl-CoA + NADH + H+ (R06941, EC 1.1.1.35). Catalysed by 3-hydroxyacyl-CoA dehydrogenase / enoyl-CoA hydratase / 3-hydroxybutyryl-CoA epimerase: fadJ; 3-hydroxyacyl-CoA dehydrogenase / enoyl-CoA hydratase / 3-hydroxybutyryl-CoA epimerase / enoyl-CoA isomerase: fadB.
- 3-Oxoadipyl-CoA <=> Succinyl-CoA. Succinyl-CoA + Acetyl-CoA <=> CoA + 3-Oxoadipyl-CoA (R00829, EC 2.3.1.16). Catalysed by acetyl-CoA acyltransferase: fadA, fadI.
- Coproporphyrin III <=> Fe-coproporphyrin III. Fe-coproporphyrin III + 2 H+ <=> Coproporphyrin III + Fe2+ (R11329, EC 4.99.1.9). Catalysed by protoporphyrin/coproporphyrin ferrochelatase: FM037_17970.
- L-Tryptophan <=> L-Formylkynurenine. L-Tryptophan + Oxygen <=> L-Formylkynurenine (R00678, EC 1.13.11.11). Catalysed by tryptophan 2,3-dioxygenase: kynA (FM037_19620).
- Oxaloacetate <=> L-Aspartate. L-Aspartate + 2-Oxoglutarate <=> Oxaloacetate + L-Glutamate (R00355, EC 2.6.1.1). Catalysed by aspartate aminotransferase: FM037_13725.
- Pyruvate <=> L-Alanine. L-Alanine + 2-Oxoglutarate <=> Pyruvate + L-Glutamate (R00258, EC 2.6.1.2). Catalysed by alanine-synthesizing transaminase: FM037_13070.
- Indoleglycerol phosphate <=> Indole. Indoleglycerol phosphate <=> Indole + D-Glyceraldehyde 3-phosphate (R02340, EC 4.2.1.20). Catalysed by tryptophan synthase alpha chain: trpA; tryptophan synthase beta chain: trpB.
- Acetate <=> Acetyl-CoA. ATP + Acetate + CoA <=> AMP + Diphosphate + Acetyl-CoA (R00235, EC 6.2.1.1). Catalysed by acetyl-CoA synthetase: acs (FM037_11915).
- 5,10-Methylenetetrahydrofolate <=> 5-Methyltetrahydrofolate. 5-Methyltetrahydrofolate + NAD+ <=> 5,10-Methylenetetrahydrofolate + NADH + H+ (R07168, EC 1.5.1.54). Catalysed by methylenetetrahydrofolate reductase (NADH): metF (FM037_24240).
- O-Phospho-L-serine <=> N-[(2S)-2-Amino-2-carboxyethyl]-L-glutamate. O-Phospho-L-serine + L-Glutamate <=> N-[(2S)-2-Amino-2-carboxyethyl]-L-glutamate + Orthophosphate (R11705, EC 2.5.1.140). Catalysed by N-(2-amino-2-carboxyethyl)-L-glutamate synthase: sbnA (FM037_04795).
- Thiamin monophosphate <=> Thiamine. Thiamin monophosphate + H2O <=> Thiamine + Orthophosphate (R02135, EC 3.1.3.1, 3.1.3.100). Catalysed by alkaline phosphatase: FM037_03875, FM037_21095, FM037_21100; ribosome biogenesis GTPase / thiamine phosphate phosphatase: rsgA (FM037_03610), rsgA (FM037_08415).
- UDP-N-acetyl-alpha-D-glucosamine <=> UDP-2-acetamido-2,6-dideoxy-beta-L-arabino-hexos-4-ulose. UDP-N-acetyl-alpha-D-glucosamine <=> UDP-2-acetamido-2,6-dideoxy-beta-L-arabino-hexos-4-ulose + H2O (R09697, EC 4.2.1.115). Catalysed by UDP-N-acetylglucosamine 4,6-dehydratase: pseB (FM037_09475).
- D-Glucose 1-phosphate <=> ADP-glucose. ATP + D-Glucose 1-phosphate <=> Diphosphate + ADP-glucose (R00948, EC 2.7.7.27). Catalysed by glucose-1-phosphate adenylyltransferase: glgC (FM037_21020).
- Starch <=> Maltodextrin. Starch + n H2O <=> (n+1) Maltodextrin (R11261, EC 3.2.1.68). Catalysed by isoamylase: glgX (FM037_21030).
- L-Threonine <=> 2-Oxobutanoate. L-Threonine <=> 2-Oxobutanoate + Ammonia (R00996, EC 4.3.1.19). Catalysed by threonine dehydratase: ilvA.
- (Gal)1 (GlcNAc)2 (S)1 <=> (Gal)1 (GlcNAc)1 (S)1. G13074 + H2O <=> G01391 + N-Acetyl-D-glucosamine (R07809, EC 3.2.1.52). Catalysed by hexosaminidase: FM037_21305.
- (Gal)1 (GlcNAc)2 (S)2 <=> (Gal)1 (GlcNAc)1 (S)1. G13073 + H2O <=> G01391 + N-Acetyl-D-glucosamine 6-sulfate (R07810, EC 3.2.1.52). Catalysed by hexosaminidase: FM037_21305.
- L-Tryptophan <=> 7-Chloro-L-tryptophan. L-Tryptophan + FADH2 + Cl- + Oxygen + H+ <=> 7-Chloro-L-tryptophan + FAD + 2 H2O (R09570, EC 1.14.19.9). Catalysed by tryptophan 7-halogenase: FM037_21320.
- UDP-N-acetyl-alpha-D-glucosamine <=> UDP-N-acetyl-3-(1-carboxyvinyl)-D-glucosamine. Phosphoenolpyruvate + UDP-N-acetyl-alpha-D-glucosamine <=> UDP-N-acetyl-3-(1-carboxyvinyl)-D-glucosamine + Orthophosphate (R00660, EC 2.5.1.7). Catalysed by UDP-N-acetylglucosamine 1-carboxyvinyltransferase: murA (FM037_02790).
- Pseudaminic acid <=> CMP-pseudaminic acid. Pseudaminic acid + CTP <=> CMP-pseudaminic acid + Diphosphate (R09843, EC 2.7.7.81). Catalysed by pseudaminic acid cytidylyltransferase: pseF (FM037_09485).
- (2R)-3-Sulfolactate <=> 3-Sulfopyruvate. (2R)-3-Sulfolactate + NAD+ <=> 3-Sulfopyruvate + NADH + H+ (R07136, EC 1.1.1.37). Catalysed by malate dehydrogenase: mdh.
- Sedoheptulose 7-phosphate <=> D-glycero-beta-D-manno-Heptose 7-phosphate (R05645, EC 5.3.1.28). Catalysed by D-sedoheptulose 7-phosphate isomerase: FM037_01640.
- D-glycero-beta-D-manno-Heptose 1,7-bisphosphate <=> D-glycero-beta-D-manno-Heptose 1-phosphate. D-glycero-beta-D-manno-Heptose 1,7-bisphosphate + H2O <=> D-glycero-beta-D-manno-Heptose 1-phosphate + Orthophosphate (R05647, EC 3.1.3.82). Catalysed by D-glycero-D-manno-heptose 1,7-bisphosphate phosphatase: gmhB.
- 3-Oxopropanoate <=> Acetyl-CoA. 3-Oxopropanoate + CoA + NAD+ <=> Acetyl-CoA + CO2 + NADH + H+ (R00705, EC 1.2.1.18, 1.2.1.27). Catalysed by malonate-semialdehyde dehydrogenase (acetylating) / methylmalonate-semialdehyde dehydrogenase: FM037_05715, FM037_19760.
- 3-Oxopropanoate <=> Acetyl-CoA. 3-Oxopropanoate + CoA + NADP+ <=> Acetyl-CoA + CO2 + NADPH + H+ (R00706, EC 1.2.1.18). Catalysed by malonate-semialdehyde dehydrogenase (acetylating) / methylmalonate-semialdehyde dehydrogenase: FM037_05715, FM037_19760.
- O-Phospho-L-homoserine <=> L-Threonine. O-Phospho-L-homoserine + H2O <=> L-Threonine + Orthophosphate (R01466, EC 4.2.3.1). Catalysed by threonine synthase: thrC (FM037_21495).
- Reduced FMN <=> FMN. Reduced FMN + NAD+ <=> FMN + NADH + H+ (R05705, EC 1.5.1.41). Catalysed by NAD(P)H-flavin reductase: FM037_25745.
- 5-Carboxymethyl-2-hydroxymuconate <=> 5-Carboxy-2-oxohept-3-enedioate (R04379, EC 5.3.3.10). Catalysed by 5-carboxymethyl-2-hydroxymuconate isomerase: FM037_11690.
- Acetyl-CoA + Malonyl-[acyl-carrier protein] <=> Acetoacetyl-[acp]. Acetyl-CoA + Malonyl-[acyl-carrier protein] <=> Acetoacetyl-[acp] + CoA + CO2 (R10707, EC 2.3.1.180). Catalysed by 3-oxoacyl-[acyl-carrier-protein] synthase III: FM037_11240, FM037_16740.
- 1-Dephospho-KDO2-lipid A <=> 1-PEtN-KDO2-lipid A. Phosphatidylethanolamine + 1-Dephospho-KDO2-lipid A <=> Diacylglycerol + 1-PEtN-KDO2-lipid A (R12202, EC 2.7.8.43). Catalysed by lipid A ethanolaminephosphotransferase: FM037_15240.
- 8-Amino-7-(carboxyamino)nonanoate <=> Dethiobiotin. 8-Amino-7-(carboxyamino)nonanoate + ATP <=> Dethiobiotin + ADP + Orthophosphate (R12934, EC 6.3.3.3). Catalysed by dethiobiotin synthetase: bioD.
- 1D-myo-Inositol 3-phosphate <=> myo-Inositol. 1D-myo-Inositol 3-phosphate + H2O <=> myo-Inositol + Orthophosphate (R01187, EC 3.1.3.25). Catalysed by myo-inositol-1(or 4)-monophosphatase: suhB (FM037_10575).
- (S)-Malate <=> Pyruvate + CO2. (S)-Malate + NADP+ <=> Pyruvate + CO2 + NADPH + H+ (R00216, EC 1.1.1.40). Catalysed by malate dehydrogenase (oxaloacetate-decarboxylating)(NADP+): FM037_01825, FM037_15065.
- sn-Glycerol 3-phosphate <=> 1-Acyl-sn-glycerol 3-phosphate. sn-Glycerol 3-phosphate + Acyl-CoA <=> 1-Acyl-sn-glycerol 3-phosphate + CoA (R00851, EC 2.3.1.15). Catalysed by glycerol-3-phosphate O-acyltransferase: plsB (FM037_01070).
- 1-Acyl-sn-glycerol 3-phosphate <=> Phosphatidate. Phosphatidate + CoA <=> 1-Acyl-sn-glycerol 3-phosphate + Acyl-CoA (R02241, EC 2.3.1.51). Catalysed by 1-acyl-sn-glycerol-3-phosphate acyltransferase: FM037_02170.
